Anthocyanin biosynthesis in Limosilactobacillus ingluviei str. Autruche 4
Subsystem of Lactobacillus ingluviei str. Autruche 4 (Tjmoutinho/Lactobacillus), a genome-scale metabolic model of Limosilactobacillus ingluviei str. Autruche 4. It holds 6 reactions and 1 gene.
The model file names no subsystems; reactions are grouped by the subsystem or pathway that their identifiers have in BiGG, VMH, KEGG or MetaCyc, so a group may be only a fragment of its pathway.

- 4-Coumaroyl-CoA + Pelargonin ⇌ CoA + Pelargonidin 3-O-beta-D-glucoside 5-O-(6-coumaroyl-beta-D-glucoside) in the cytosol. hydroxycinnamoyl-CoA:anthocyanidin 3,5-diglucoside 5-O-glucoside-6'''-O-hydroxycinnamoyltransferase (EC 2.3.1.153), encoded by 1203076_._3_._peg_._1420.
- Caffeoyl-CoA + Cyanin ⇌ CoA + Cyanidin 3-glucoside 5-caffeoylglucoside in the cytosol. hydroxycinnamoyl-CoA:anthocyanidin 3,5-diglucoside 5-O-glucoside-6'''-O-hydroxycinnamoyltransferase (EC 2.3.1.153), encoded by 1203076_._3_._peg_._1420.
- Caffeoyl-CoA + Delphin ⇌ CoA + Delphinidin 3-glucoside 5-caffoyl-glucoside in the cytosol. hydroxycinnamoyl-CoA:anthocyanidin 3,5-diglucoside 5-O-glucoside-6'''-O-hydroxycinnamoyltransferase (EC 2.3.1.153), encoded by 1203076_._3_._peg_._1420.
- 4-Coumaroyl-CoA + Delphin ⇌ CoA + Delphinidin 3-O-beta-D-glucoside 5-O-(6-coumaroyl-beta-D-glucoside) in the cytosol. hydroxycinnamoyl-CoA:anthocyanidin 3,5-diglucoside 5-O-glucoside-6'''-O-hydroxycinnamoyltransferase (EC 2.3.1.153), encoded by 1203076_._3_._peg_._1420.
- Caffeoyl-CoA + Pelargonin ⇌ CoA + Pelargonidin 3-glucoside 5-caffeoylglucoside in the cytosol. hydroxycinnamoyl-CoA:anthocyanidin 3,5-diglucoside 5-O-glucoside-6'''-O-hydroxycinnamoyltransferase (EC 2.3.1.153), encoded by 1203076_._3_._peg_._1420.
- 4-Coumaroyl-CoA + Cyanin ⇌ CoA + Cyanidin 3-O-beta-D-glucoside 5-O-(6-coumaroyl-beta-D-glucoside) in the cytosol. hydroxycinnamoyl-CoA:anthocyanidin 3,5-diglucoside 5-O-glucoside-6'''-O-hydroxycinnamoyltransferase (EC 2.3.1.153), encoded by 1203076_._3_._peg_._1420.